Cardiolipin Biosynthesis CL(16:1(9Z)/18:2(9Z,12Z)/18:2(9Z,12Z)/22:6(4Z,7Z,10Z,13Z,16Z,19Z)) (SMP0093226, PW094247)

Organism: Rattus norvegicus
Category: Metabolic

Summary:
Cardiolipin (CL) is an important component of the inner mitochondrial membrane where it constitutes about 20% of the total lipid composition. It is essential for the optimal function of numerous enzymes that are involved in mitochondrial energy metabolism (Wikipedia). Cardiolipin biosynthesis occurs mainly in the mitochondria, but there also exists an alternative synthesis route for CDP-diacylglycerol that takes place in the endoplasmic reticulum. This second route may supplement this pathway. All membrane-localized enzymes are coloured dark green in the image. First, dihydroxyacetone phosphate (or glycerone phosphate) from glycolysis is used by the cytosolic enzyme glycerol-3-phosphate dehydrogenase [NAD(+)] to synthesize sn-glycerol 3-phosphate. Second, the mitochondrial outer membrane enzyme glycerol-3-phosphate acyltransferase esterifies an acyl-group to the sn-1 position of sn-glycerol 3-phosphate to form 1-acyl-sn-glycerol 3-phosphate (lysophosphatidic acid or LPA). Third, the enzyme 1-acyl-sn-glycerol-3-phosphate acyltransferase converts LPA into phosphatidic acid (PA or 1,2-diacyl-sn-glycerol 3-phosphate) by esterifying an acyl-group to the sn-2 position of the glycerol backbone. PA is then transferred to the inner mitochondrial membrane to continue cardiolipin synthesis. Fourth, magnesium-dependent phosphatidate cytidylyltransferase catalyzes the conversion of PA into CDP-diacylglycerol. Fifth, CDP-diacylglycerol--glycerol-3-phosphate 3-phosphatidyltransferase synthesizes phosphatidylglycerophosphate (PGP). Sixth, phosphatidylglycerophosphatase and protein-tyrosine phosphatase dephosphorylates PGP to form phosphatidylglycerol (PG). Last, cardiolipin synthase catalyzes the synthesis of cardiolipin by transferring a phosphatidyl group from a second CDP-diacylglycerol to PG. It requires a divalent metal cation cofactor.

Reactions and transport:
1. NADH + Dihydroxyacetone phosphate + Hydrogen Ion => NAD + Glycerol 3-phosphate; catalyst: Glycerol-3-phosphate dehydrogenase [NAD(+)], cytoplasmic (Gpd1l)
2. Palmitoleyl-CoA + Glycerol 3-phosphate => Coenzyme A + LPA(16:1(9Z)/0:0); catalyst: Glycerol-3-phosphate acyltransferase 2, mitochondrial (Gpat2)
3. Linoleoyl-CoA + LPA(16:1(9Z)/0:0) => Coenzyme A + PA(16:1(9Z)/18:2(9Z,12Z)); catalyst: 1-acylglycerol-3-phosphate O-acyltransferase 1
4. Transport: PA(16:1(9Z)/18:2(9Z,12Z)) [Mitochondrial Outer Membrane] => PA(16:1(9Z)/18:2(9Z,12Z)) [Mitochondrial Inner Membrane]
5. PA(16:1(9Z)/18:2(9Z,12Z)) + Cytidine triphosphate => Pyrophosphate + CDP-DG(16:1(9Z)/18:2(9Z,12Z)); catalyst: Phosphatidate cytidylyltransferase (Cds2); EC 2.7.7.41
6. CDP-DG(16:1(9Z)/18:2(9Z,12Z)) + Glycerol 3-phosphate => Cytidine monophosphate + PGP(16:1(9Z)/18:2(9Z,12Z)); catalyst: CDP-diacylglycerol--glycerol-3-phosphate 3-phosphatidyltransferase (Pgs1); EC 2.7.8.5
7. Water + PGP(16:1(9Z)/18:2(9Z,12Z)) => PG(16:1(9Z)/18:2(9Z,12Z)) + Phosphate; catalyst: Phosphatidylglycerophosphatase and protein-tyrosine phosphatase 1 (Ptpmt1)
8. PG(16:1(9Z)/18:2(9Z,12Z)) + CDP-DG(18:2(9Z,12Z)/22:6(4Z,7Z,10Z,13Z,16Z,19Z)) => Cytidine monophosphate + CL(16:1(9Z)/18:2(9Z,12Z)/18:2(9Z,12Z)/22:6(4Z,7Z,10Z,13Z,16Z,19Z)); catalyst: Cardiolipin synthase (CMP-forming) (Crls1)

Linked pathways:
Glycolysis via Dihydroxyacetone phosphate

Proteins:
Phosphatidate cytidylyltransferase (Cds2, G3V8W2); Phosphatidylglycerophosphatase and protein-tyrosine phosphatase 1 (Ptpmt1, G3V7B6); CDP-diacylglycerol--glycerol-3-phosphate 3-phosphatidyltransferase (Pgs1, D4A5W8); Cardiolipin synthase (CMP-forming) (Crls1, Q5U2V5); Glycerol-3-phosphate dehydrogenase [NAD(+)] (Gpd1l, D3ZAP9); Glycerol-3-phosphate acyltransferase 2, mitochondrial (Gpat2, D3ZI76); 1-acylglycerol-3-phosphate O-acyltransferase 1

Metabolites:
CDP-DG(16:1(9Z)/18:2(9Z,12Z)); CDP-DG(18:2(9Z,12Z)/22:6(4Z,7Z,10Z,13Z,16Z,19Z)); CL(16:1(9Z)/18:2(9Z,12Z)/18:2(9Z,12Z)/22:6(4Z,7Z,10Z,13Z,16Z,19Z)); Coenzyme A; Cytidine monophosphate; Cytidine triphosphate; Dihydroxyacetone phosphate; Glycerol 3-phosphate; Hydrogen Ion; LPA(16:1(9Z)/0:0); Linoleoyl-CoA; NAD; NADH; PA(16:1(9Z)/18:2(9Z,12Z)); PG(16:1(9Z)/18:2(9Z,12Z)); PGP(16:1(9Z)/18:2(9Z,12Z)); Palmitoleyl-CoA; Phosphate; Pyrophosphate; Water